One subsystem of ModelinRefCondition_dgdg183_9_12_15_c (bgoli/cbmpy-dev), a genome-scale metabolic model of an organism or community that the file does not name: 12 reactions.
The model file names no subsystems; reactions are grouped by the subsystem or pathway that their identifiers have in BiGG, VMH, KEGG or MetaCyc, so a group may be only a fragment of its pathway.

- D-Glucose 6-phosphate + NADP+ => H+ + NADPH + 6-phospho-D-glucono-1,5-lactone in the cytosol. beta-D-Glucose-6-phosphate_NADP+ 1-oxoreductase (EC 1.1.1.363, 1.1.1.49), no gene assigned.
- H2O + 6-phospho-D-glucono-1,5-lactone => H+ + 6-Phospho-D-gluconate in the cytosol. 6-phosphogluconolactonase (EC 3.1.1.31), no gene assigned.
- NADP+ + 6-Phospho-D-gluconate => CO2 + NADPH + D-Ribulose 5-phosphate in the cytosol. phosphogluconate dehydrogenase (EC 1.1.1.351, 1.1.1.44), no gene assigned.
- alpha-D-Ribose 5-phosphate <=> D-Ribulose 5-phosphate in the cytosol. ribose-5-phosphate isomerase (EC 5.3.1.6), no gene assigned.
- D-Ribulose 5-phosphate <=> D-Xylulose 5-phosphate in the cytosol. ribulose 5-phosphate 3-epimerase (EC 5.1.3.1), no gene assigned.
- alpha-D-Ribose 5-phosphate + D-Xylulose 5-phosphate <=> Glyceraldehyde 3-phosphate + Sedoheptulose 7-phosphate in the cytosol. transketolase (EC 2.2.1.1), no gene assigned.
- Glyceraldehyde 3-phosphate + Sedoheptulose 7-phosphate <=> D-Erythrose 4-phosphate + D-Fructose 6-phosphate in the cytosol. transaldolase (EC 2.2.1.2), no gene assigned.
- Sedoheptulose 1,7-bisphosphate <=> D-Erythrose 4-phosphate + Dihydroxyacetone phosphate in the cytosol. Sedoheptulose 1,7-bisphosphate D-glyceraldehyde-3-phosphate-lyase (EC 4.1.2, 4.1.2.13), no gene assigned.
- D-Erythrose 4-phosphate + D-Xylulose 5-phosphate <=> Glyceraldehyde 3-phosphate + D-Fructose 6-phosphate in the cytosol. transketolase(2) (EC 2.2.1.1), no gene assigned.
- ATP + Sedoheptulose 7-phosphate => ADP + H+ + Sedoheptulose 1,7-bisphosphate in the cytosol. phosphofructokinase (s7p) (EC 2.7.1, 2.7.1.11), no gene assigned.
- H2O + Sedoheptulose 1,7-bisphosphate => Phosphate + Sedoheptulose 7-phosphate in the cytosol. sedoheptulose-bisphosphatase (EC 3.1.3.11, 3.1.3.37), no gene assigned.
- D-Glucose 6-phosphate + NADP+ => H+ + NADPH + 6-phospho-D-glucono-1,5-lactone in the cytosol. glucose 6-phosphate dehydrogenase, no gene assigned.

Subsystem: Pentose phosphate pathway